One subsystem of KBase model GCF_000024505.1, a genome-scale metabolic model of Anaplasma centrale str. Israel: 28 reactions and 6 genes.
The model file names no subsystems; reactions are grouped by the subsystem or pathway that their identifiers have in BiGG, VMH, KEGG or MetaCyc, so a group may be only a fragment of its pathway.

- ATP + H2CO3 + Holo-[carboxylase] <-> ADP + Phosphate + H+ + Carboxybiotin-carboxyl-carrier protein in the cytosol. biotin-carboxyl-carrier-protein:carbon-dioxide ligase (ADP-forming) (EC 6.3.4.14), encoded by ACIS_RS02170.
- NADH + 2 H+ + (2E)-Dodecenoyl-[acp] -> NAD + Dodecanoyl-ACP in the cytosol. Dodecanoyl-[acyl-carrier protein]:malonyl-CoA C-acyltransferase(decarboxylating, oxoacyl- and enoyl-reducing) (EC 1.3.1.9, 2.3.1.86), encoded by ACIS_RS03635.
- Dodecanoyl-ACP + Malonyl-acyl-carrierprotein- -> CO2 + 3-oxotetradecanoyl-acp + ACP in the cytosol. dodecanoyl-[acyl-carrier-protein]:malonyl-[acyl-carrier-protein] C-acyltransferase (decarboxylating) (EC 2.3.1.179, 2.3.1.180, 2.3.1.41), encoded by ACIS_RS02000 and ACIS_RS03965.
- NADP + HMA <-> NADPH + 3-oxotetradecanoyl-acp in the cytosol. (3R)-3-Hydroxytetradecanoyl-[acyl-carrier-protein]:NADP+ oxidoreductase (EC 1.1.1.100, 2.3.1.85, 2.3.1.86), encoded by ACIS_RS03040.
- CoA + H+ + hexadecanoyl-acp <-> Palmitoyl-CoA + ACP in the cytosol. [Acyl-carrier-protein] acetyltransferase, encoded by ACIS_RS04845.
- H+ + Malonyl-CoA + ACP <-> CoA + Malonyl-acyl-carrierprotein- in the cytosol. Malonyl-CoA:[acyl-carrier-protein] S-malonyltransferase (EC 2.3.1.39, 2.3.1.85, 2.3.1.86), encoded by ACIS_RS04845.
- Butyryl-ACP + Malonyl-acyl-carrierprotein- -> CO2 + 3-Oxohexanoyl-[acp] + ACP in the cytosol. butyryl-[acyl-carrier protein]:malonyl-[acyl-carrier-protein] C-acyltransferase (decarboxylating) (EC 2.3.1.179, 2.3.1.180, 2.3.1.41), encoded by ACIS_RS02000 and ACIS_RS03965.
- NADP + D-3-Hydroxyhexanoyl-[acp] <-> NADPH + 3-Oxohexanoyl-[acp] in the cytosol. (3R)-3-Hydroxyhexanoyl-[acyl-carrier-protein]:NADP+ oxidoreductase (EC 1.1.1.100, 2.3.1.85, 2.3.1.86), encoded by ACIS_RS03040.
- Acetyl-CoA + ACP <-> CoA + Acetyl-ACP in the cytosol. acetyl-CoA:[acyl-carrier-protein] S-acetyltransferase (EC 2.3.1.179, 2.3.1.180, 2.3.1.38), encoded by ACIS_RS02000 and ACIS_RS03965.
- Malonyl-acyl-carrierprotein- + Acetyl-ACP -> CO2 + Acetoacetyl-ACP + ACP in the cytosol. Acyl-[acyl-carrier-protein]:malonyl-[acyl-carrier-protein] C-acyltransferase (decarboxylating) (EC 2.3.1.179, 2.3.1.180, 2.3.1.41), encoded by ACIS_RS02000 and ACIS_RS03965.
- NADP + (R)-3-Hydroxybutanoyl-[acyl-carrier protein] <-> NADPH + Acetoacetyl-ACP in the cytosol. (3R)-3-Hydroxybutanoyl-[acyl-carrier protein]:NADP+ oxidoreductase (EC 1.1.1.100, 2.3.1.85, 2.3.1.86), encoded by ACIS_RS03040.
- H2O + 2 NADP + CO2 + Myristoyl-ACP + ACP -> 2 NADPH + 2 H+ + Dodecanoyl-ACP + Malonyl-acyl-carrierprotein- in the cytosol. fatty-acyl-ACP synthase (n-C14:0ACP), mitochondrial, no gene assigned.
- H+ + Hexanoyl-ACP + Malonyl-acyl-carrierprotein- -> CO2 + 3-oxooctanoyl-acp + ACP in the cytosol. hexanoyl-[acyl-carrier protein]:malonyl-[acyl-carrier-protein] C-acyltransferase (decarboxylating) (EC 2.3.1.179, 2.3.1.180, 2.3.1.41), encoded by ACIS_RS02000 and ACIS_RS03965.
- NADP + (R)-3-Hydroxyoctanoyl-[acyl-carrier protein] <-> NADPH + H+ + 3-oxooctanoyl-acp in the cytosol. (3R)-3-Hydroxyoctanoyl-[acyl-carrier-protein]:NADP+ oxidoreductase (EC 1.1.1.100, 2.3.1.85, 2.3.1.86), encoded by ACIS_RS03040.
- Decanoyl-ACP + Malonyl-acyl-carrierprotein- -> CO2 + 3-oxododecanoyl-acp + ACP in the cytosol. Decanoyl-[acyl-carrier protein]:malonyl-[acyl-carrier-protein] C-acyltransferase (decarboxylating) (EC 2.3.1.179, 2.3.1.180, 2.3.1.41), encoded by ACIS_RS02000 and ACIS_RS03965.
- NADP + D-3-Hydroxydodecanoyl-[acp] <-> NADPH + 3-oxododecanoyl-acp in the cytosol. (3R)-3-Hydroxydodecanoyl-[acyl-carrier-protein]:NADP+ oxidoreductase (EC 1.1.1.100, 2.3.1.85, 2.3.1.86), encoded by ACIS_RS03040.
- Myristoyl-ACP + Malonyl-acyl-carrierprotein- -> CO2 + 3-oxohexadecanoyl-acp + ACP in the cytosol. Tetradecanoyl-[acyl-carrier protein]:malonyl-[acyl-carrier-protein] C-acyltransferase (decarboxylating) (EC 2.3.1.179, 2.3.1.180, 2.3.1.41), encoded by ACIS_RS02000 and ACIS_RS03965.
- NADP + R-3-hydroxypalmitoyl-acyl-carrierprotein- <-> NADPH + 3-oxohexadecanoyl-acp in the cytosol. (3R)-3-Hydroxypalmitoyl-[acyl-carrier-protein]:NADP+ oxidoreductase (EC 1.1.1.100, 2.3.1.85, 2.3.1.86), encoded by ACIS_RS03040.
- Octanoyl-ACP + Malonyl-acyl-carrierprotein- -> CO2 + 3-oxodecanoyl-acp + ACP in the cytosol. Octanoyl-[acyl-carrier protein]:malonyl-[acyl-carrier-protein] C-acyltransferase (decarboxylating) (EC 2.3.1.179, 2.3.1.180, 2.3.1.41), encoded by ACIS_RS02000 and ACIS_RS03965.
- NADP + (R)-3-Hydroxydecanoyl-[acyl-carrier protein] <-> NADPH + H+ + 3-oxodecanoyl-acp in the cytosol. (3R)-3-Hydroxydecanoyl-[acyl-carrier-protein]:NADP+ oxidoreductase (EC 1.1.1.100, 2.3.1.85, 2.3.1.86), encoded by ACIS_RS03040.
- NADH + 2 H+ + (2E)-Decenoyl-[acp] -> NAD + Decanoyl-ACP in the cytosol. Decanoyl-[acyl-carrier protein]:malonyl-CoA C-acyltransferase(decarboxylating, oxoacyl- and enoyl-reducing) (EC 1.3.1.9, 2.3.1.86), encoded by ACIS_RS03635.
- NADH + 2 H+ + But-2-enoyl-[acyl-carrier protein] -> NAD + Butyryl-ACP in the cytosol. Butyryl-[acyl-carrier protein]:malonyl-CoA C-acyltransferase(decarboxylating, oxoacyl- and enoyl-reducing) (EC 1.3.1.9, 2.3.1.86), encoded by ACIS_RS03635.
- NADH + H+ + (2E)-Octadecenoyl-[acp] <-> NAD + Stearoyl-[acyl-carrier protein] in the cytosol. rxn07579 (EC 1.3.1.-, 1.3.1.9), encoded by ACIS_RS03635.
- NADH + H+ + (2E)-Octenoyl-[acp] -> NAD + Octanoyl-ACP in the cytosol. Octanoyl-[acyl-carrier protein]:malonyl-CoA C-acyltransferase(decarboxylating, oxoacyl- and enoyl-reducing) (EC 1.3.1.9, 2.3.1.86), encoded by ACIS_RS03635.
- NADH + H+ + (2E)-Hexadecenoyl-[acp] -> NAD + hexadecanoyl-acp in the cytosol. Hexadecanoyl-[acyl-carrier protein]:malonyl-CoA C-acyltransferase(decarboxylating, oxoacyl- and enoyl-reducing) (EC 1.3.1.9, 2.3.1.86), encoded by ACIS_RS03635.
- NADH + 2 H+ + (2E)-Tetradecenoyl-[acp] -> NAD + Myristoyl-ACP in the cytosol. Tetradecanoyl-[acyl-carrier protein]:malonyl-CoA C-acyltransferase(decarboxylating, oxoacyl- and enoyl-reducing) (EC 1.3.1.9, 2.3.1.86), encoded by ACIS_RS03635.
- NADH + H+ + (2E)-Hexenoyl-[acp] -> NAD + Hexanoyl-ACP in the cytosol. Hexanoyl-[acyl-carrier protein]:malonyl-CoA C-acyltransferase(decarboxylating, oxoacyl- and enoyl-reducing) (EC 1.3.1.9, 2.3.1.86), encoded by ACIS_RS03635.
- 2 H2O + NADP + Tetradecenoyl-CoA -> NADPH + O2 + 2 H+ + Myristoyl-CoA in the cytosol. Myristicoyl-CoA desaturase (n-C14:0CoA -> n-C14:1CoA), no gene assigned.

Genes: ACIS_RS02000, ACIS_RS03965, ACIS_RS02170, ACIS_RS03635, ACIS_RS04845, ACIS_RS03040

Subsystem: Fatty acid biosynthesis